iPae_1146_medium (maxm4/paSAmcs): genome-scale metabolic model of Pseudomonas aeruginosa PAO1
File iPae_1146_medium.xml in the GitHub repository maxm4/paSAmcs.

The model has 1495 reactions, 1283 metabolites and 1147 genes. Metabolites by compartment: cytoplasm 1082, extracellular 201.

Subsystems (reactions, genes):
- Transport: 239, 297
- Exchange: 171, 0
- Fatty acid biosynthesis: 147, 21
- Glycerolipid metabolism: 90, 20
- Purine metabolism: 62, 45
- Glycerophospholipid metabolism: 57, 16
- Lipopolysaccharide biosynthesis: 41, 35
- Fatty acid metabolism: 40, 28
- Pyrimidine metabolism: 34, 27
- Arginine and proline metabolism: 28, 27
- Porphyrin and chlorophyll metabolism: 28, 34
- Glycine, serine and threonine metabolism: 21, 62
- Ubiquinone biosynthesis: 21, 17
- Cysteine and methionine metabolism: 21, 18
- Pentose phosphate pathway: 20, 21
- Oxidative phosphorylation: 19, 42
- Glycolysis / Gluconeogenesis: 18, 19
- Pyruvate metabolism: 17, 30
- Valine, leucine and isoleucine degradation: 17, 19
- Reactions with no subsystem: 17, 38
- Butanoate metabolism: 16, 18
- Phenylalanine, tyrosine and tryptophan biosynthesis: 16, 22
- Folate biosynthesis: 16, 15
- Citrate cycle (TCA cycle): 15, 26
- Glyoxylate and dicarboxylate metabolism: 15, 21
- Vitamin B6 metabolism: 14, 10
- Pantothenate and CoA biosynthesis: 14, 13
- Nitrogen metabolism: 13, 20
- Histidine metabolism: 13, 20
- Lysine biosynthesis: 11, 11
- Alanine, aspartate and glutamate metabolism: 11, 30
- Nicotinate and nicotinamide metabolism: 10, 10
- Benzoate degradation: 10, 13
- Fructose and mannose metabolism: 10, 10
- Glycerolipid synthesis: 10, 3
- Propanoate metabolism: 9, 16
- Amino sugar and nucleotide sugar metabolism: 9, 10
- Biosynthesis of siderophore group nonribosomal peptides: 9, 15
- Riboflavin metabolism: 9, 6
- Valine, leucine and isoleucine biosynthesis: 8, 12
- Tyrosine metabolism: 8, 17
- Glutamate metabolism: 8, 16
- Quorum sensing: 8, 9
- Terpenoid biosynthesis: 8, 5
- Phenazine biosynthesis: 8, 20
- Peptidoglycan biosynthesis: 8, 6
- Glutathione metabolism: 7, 8
- Urea cycle and metabolism of amino groups: 7, 11
- Aminoacyl-tRNA biosynthesis: 7, 9
- Methionine metabolism: 7, 7
- Sulfur metabolism: 6, 9
- Starch and sucrose metabolism: 6, 7
- Thiamine metabolism: 6, 6
- Lysine degradation: 5, 1
- Biotin metabolism: 5, 5
- Carbon Metabolism: 4, 5
- Biosynthesis of steroids: 4, 4
- One carbon pool by folate: 3, 2
- Streptomycin biosynthesis: 3, 3
- beta-Alanine metabolism: 3, 2
- Galactose metabolism: 3, 6
- Alginate synthesis: 3, 8
- Rhamnolipid synthesis: 3, 3
- Tryptophan metabolism: 3, 3
- Pentose and glucuronate interconversions: 2, 6
- Phosphonate and phosphinate metabolism: 2, 2
- Ascorbate and aldarate metabolism: 1, 4
- Benzoate degradation via CoA ligation: 1, 3
- Methane metabolism: 1, 1
- Selenoamino acid metabolism: 1, 1
- Carbohydrate Metabolism: 1, 1
- Terpenoid backbone biosynthesis: 1, 1
- Penicillin and cephalosporin biosynthesis: 1, 1
- Aminobenzoate degradation: 1, 1
- Metabolism of terpenoids and polyketides: 1, 1
- Biomass: 1, 0
- Cyanoamino acid metabolism: 1, 3
- Exchange and demand reactions: 1, 0

Biomass reaction Pseudomonas biomass: 59.81 H2O + 0.19852 L-Aspartate + 0.0001 Ubiquinol-9 + 59.81 ATP + 0.037522 L-Cysteine + 0.22711 L-Glutamate + 0.15885 L-Glutamine + 0.18967 L-Proline + 0.0001 5-10-Methylenetetrahydrofolate + 0.075597 L-Methionine + 0.15571 L-Isoleucine + 0.25796 L-Valine + 0.080962 L-Histidine + 0.10147 AMP + 0.15587 L-Threonine + 0.56945 Putrescine + 0.28478 L-Arginine + 0.46473 L-Leucine + 0.012557 Phosphatidylglycerol_dihexadecanoyl + 0.00042166 Phosphatidylglycerol_dioctadecanoyl + 0.025523 Pseudomonas aeruginosa Lipid A + 0.20628 L-Serine + 0.055547 L-Tryptophan + 0.098535 L-Asparagine + 0.13262 L-Phenylalanine + 0.43505 L-Alanine + 0.31517 Glycine + 0.0078591 Cardiolipin (tetrahexadecanoyl, n-C16:0) + 0.0037982 Phosphatidylglycerol_dihexadec-9-enoyl + 0.0041649 Cardiolipin (tetrahexadec-9-enoyl, n-C16:1) + 0.00037815 Cardiolipin (tetraoctadecanoyl, n-C18:0) + 0.011557 Phosphatidylglycerol_dioctadec-11-enoyl + 0.011889 Cardiolipin (tetraoctadec-11-enoyl, n-C18:1) + 0.094677 L-Tyrosine + 0.10702 L-Lysine + 0.20202 CMP + 0.099817 UMP + 0.053367 Peptidoglycan polymer (n subunits) + 0.016114 dTMP + 0.0001 Heme + 2.5e-05 Glycogen + 0.03128 dCMP + 0.016114 dAMP + 0.03128 dGMP + 0.19855 GMP + 0.047824 phosphatidylethanolamine_dihexadecanoyl + 0.020287 phosphatidylethanolamine_dihexadec-9enoyl + 0.0020692 phosphatidylethanolamine_dioctadecanoyl + 0.068198 phosphatidylethanolamine_dioctadec-11-enoyl + 0.00097843 clpn190cyc + 0.00053681 clpn170cyc + 0.0013602 pe170cyc + 0.0030243 pe190cyc + 0.00079222 pg170cyc + 0.0015844 pg190cyc => 59.81 H+ + 59.81 Phosphate + 59.81 ADP + 0.69664 PPi